One subsystem of 1263000.0 (lanl/friendlyNets), a genome-scale metabolic model of Firmicutes bacterium CAG:110: 15 reactions and 17 genes.
The model file names no subsystems; reactions are grouped by the subsystem or pathway that their identifiers have in BiGG, VMH, KEGG or MetaCyc, so a group may be only a fragment of its pathway.

1. ATP:L-aspartate 4-phosphotransferase, EC 2.7.2.4
   ATP + L-Aspartate ⇌ 4-Phospho-L-aspartate + ADP  (cytosol)
   Genes: CCX90453.1 or CCX91404.1

2. L-Aspartate-4-semialdehyde:NADP+ oxidoreductase (phosphorylating), EC 1.2.1.11
   NADPH + H+ + 4-Phospho-L-aspartate → NADP + Phosphate + L-Aspartate4-semialdehyde  (cytosol)
   Genes: CCX91405.1

3. L-Homoserine:NAD+ oxidoreductase, EC 1.1.1.3
   L-Homoserine + NAD ⇌ NADH + H+ + L-Aspartate4-semialdehyde  (cytosol)
   Genes: CCX91403.1

4. L-Homoserine:NADP+ oxidoreductase, EC 1.1.1.3
   NADP + L-Homoserine ⇌ NADPH + H+ + L-Aspartate4-semialdehyde  (cytosol)
   Genes: CCX91403.1

5. ATP:L-homoserine O-phosphotransferase, EC 2.7.1.39
   ATP + L-Homoserine → O-Phospho-L-homoserine + ADP + H+  (cytosol)
   Genes: CCX91401.1

6. O-phospho-L-homoserine phosphate-lyase (adding water;L-threonine-forming), EC 4.2.3.1, 4.2.99.2
   H2O + O-Phospho-L-homoserine → Phosphate + L-Threonine  (cytosol)
   Genes: CCX91402.1

7. L-threonine acetaldehyde-lyase (glycine-forming), EC 4.1.2.5
   L-Threonine ⇌ Glycine + Acetaldehyde  (cytosol)
   Genes: CCX93116.1

8. L-Allothreonine acetaldehyde-lyase, EC 4.1.2.48, 4.1.2.49, 4.1.2.5
   L-Allothreonine ⇌ Glycine + Acetaldehyde  (cytosol)
   Genes: CCX93116.1

9. 5,10-Methylenetetrahydrofolate:glycine hydroxymethyltransferase, EC 2.1.2.1
   H2O + Glycine + 5-10-Methylenetetrahydrofolate → L-Serine + Tetrahydrofolate  (cytosol)

10. L-serine ammonia-lyase, EC 4.2.1.13, 4.3.1.17, 4.3.1.19
   L-Serine → NH3 + Pyruvate  (cytosol)
   Genes: CCX92197.1 or (CCX93593.1 and CCX93593.1)

11. S-aminomethyldihydrolipoylprotein:(6S)-tetrahydrofolate aminomethyltransferase (ammonia-forming), EC 2.1.2.10
   S-Aminomethyldihydrolipoylprotein + Tetrahydrofolate → Dihydrolipolprotein + NH3 + 5-10-Methylenetetrahydrofolate  (cytosol)
   Genes: CCX93339.1

12. Succinyl-CoA:glycine C-succinyl-transferase(decarboxylating), EC 2.3.1.37
   Glycine + H+ + Succinyl-CoA → CoA + CO2 + 5-Aminolevulinate  (cytosol)

13. 3-Phospho-D-glycerate:NAD+ 2-oxidoreductase, EC 1.1.1.95
   NAD + 3-Phosphoglycerate ⇌ 3-Phosphonooxypyruvate + NADH + H+  (cytosol)
   Genes: CCX93309.1 or CCX92237.1

14. 3-Phosphoserine:2-oxoglutarate aminotransferase, EC 2.6.1.52
   phosphoserine + 2-Oxoglutarate ⇌ L-Glutamate + 3-Phosphonooxypyruvate  (cytosol)
   Genes: CCX92239.1

15. choline dehydrogenase, EC 1.1.1.1
   NAD + Choline ⇌ Betaine aldehyde + NADH + H+  (cytosol)
   Genes: CCX93835.1 or CCX90747.1 or CCX93523.1 or CCX90754.1

Genes: CCX92197.1, CCX93593.1, CCX90453.1, CCX91404.1, CCX91403.1, CCX91405.1, CCX91401.1, CCX91402.1, CCX93309.1, CCX92237.1, CCX93339.1, CCX93116.1, CCX93835.1, CCX90747.1, CCX93523.1, CCX90754.1, CCX92239.1

Subsystem: Glycine, serine and threonine metabolism